One subsystem of bin40.mdl (vicru93/Community-scale-metabolic-modelling-in-AD), a genome-scale metabolic model of an organism or community that the file does not name: 20 reactions and 38 genes.
The model file names no subsystems; reactions are grouped by the subsystem or pathway that their identifiers have in BiGG, VMH, KEGG or MetaCyc, so a group may be only a fragment of its pathway.

- H2O + L-Arginine => NH3 + Citrulline in the cytosol. L-Arginine iminohydrolase (EC 3.5.3.6), encoded by bin40.fa_assembly.RAST.CDS.1539 and bin40.fa_assembly.RAST.CDS.1539_mRNA.
- H2O + N-Acetyl-L-citrulline <=> Acetate + Citrulline in the cytosol. N-acetyl-L-citrulline amidohydrolase (EC 3.5.1.16), encoded by (bin40.fa_assembly.RAST.CDS.457_mRNA and bin40.fa_assembly.RAST.CDS.457) or (bin40.fa_assembly.RAST.CDS.409 and bin40.fa_assembly.RAST.CDS.1032 and bin40.fa_assembly.RAST.CDS.1032_mRNA and bin40.fa_assembly.RAST.CDS.409_mRNA).
- H2O + N-Acetylornithine <=> Acetate + Ornithine in the cytosol. N2-Acetyl-L-ornithine amidohydrolase (EC 3.5.1.14, 3.5.1.16), encoded by (bin40.fa_assembly.RAST.CDS.457_mRNA and bin40.fa_assembly.RAST.CDS.457) or (bin40.fa_assembly.RAST.CDS.409 and bin40.fa_assembly.RAST.CDS.1032 and bin40.fa_assembly.RAST.CDS.1032_mRNA and bin40.fa_assembly.RAST.CDS.409_mRNA).
- L-Glutamate + N-Acetylornithine <=> Ornithine + N-Acetyl-L-glutamate in the cytosol. N2-Acetyl-L-ornithine:L-glutamate N-acetyltransferase (EC 2.3.1.35), encoded by bin40.fa_assembly.RAST.CDS.954.
- Ornithine + Carbamoylphosphate => Phosphate + H+ + Citrulline in the cytosol. Carbamoyl-phosphate:L-ornithine carbamoyltransferase (EC 2.1.3.3), encoded by bin40.fa_assembly.RAST.CDS.1540_mRNA and bin40.fa_assembly.RAST.CDS.1540.
- Ornithine + H+ => CO2 + Putrescine in the cytosol. L-ornithine carboxy-lyase (putrescine-forming) (EC 4.1.1.17), no gene assigned.
- 2-Oxoglutarate + Putrescine <=> L-Glutamate + 4-Aminobutanal in the cytosol. putrescine:2-oxoglutarate aminotransferase (EC 2.6.1.82, 2.6.1.29), encoded by bin40.fa_assembly.RAST.CDS.1209_mRNA and bin40.fa_assembly.RAST.CDS.1209.
- ATP + L-Glutamate => ADP + L-Glutamyl 5-phosphate in the cytosol. ATP:L-glutamate 5-phosphotransferase (EC 2.7.2.11), encoded by bin40.fa_assembly.RAST.CDS.1622.
- NADPH + H+ + L-Glutamyl 5-phosphate => NADP + Phosphate + L-Glutamate5-semialdehyde in the cytosol. L-glutamate-5-semialdehyde:NADP+ 5-oxidoreductase (phosphorylating) (EC 1.2.1.41), encoded by bin40.fa_assembly.RAST.CDS.1625_mRNA and bin40.fa_assembly.RAST.CDS.1625.
- L-Glutamate5-semialdehyde => H2O + H+ + 1-Pyrroline-5-carboxylate in the cytosol. L-glutamate 5-semialdehyde dehydratase (spontaneous), no gene assigned.
- NADP + L-Proline <=> NADPH + 2 H+ + 1-Pyrroline-5-carboxylate in the cytosol. L-Proline:NADP+ 5-oxidoreductase (EC 1.5.1.2), encoded by bin40.fa_assembly.RAST.CDS.1621 and bin40.fa_assembly.RAST.CDS.1621_mRNA.
- NAD + L-Proline <=> NADH + 2 H+ + 1-Pyrroline-5-carboxylate in the cytosol. L-Proline:NAD+ 5-oxidoreductase (EC 1.5.1.2), encoded by bin40.fa_assembly.RAST.CDS.1621 and bin40.fa_assembly.RAST.CDS.1621_mRNA.
- Acetyl-CoA + L-Glutamate => CoA + H+ + N-Acetyl-L-glutamate in the cytosol. Acetyl-CoA:L-glutamate N-acetyltransferase (EC 2.3.1.1), encoded by bin40.fa_assembly.RAST.CDS.954 or (bin40.fa_assembly.RAST.CDS.563 and bin40.fa_assembly.RAST.CDS.627 and bin40.fa_assembly.RAST.CDS.563_mRNA and bin40.fa_assembly.RAST.CDS.1254_mRNA and bin40.fa_assembly.RAST.CDS.1254 and bin40.fa_assembly.RAST.CDS.627_mRNA).
- ATP + N-Acetyl-L-glutamate <=> ADP + n-acetylglutamyl-phosphate in the cytosol. ATP:N-acetyl-L-glutamate 5-phosphotransferase (EC 2.7.2.8), encoded by bin40.fa_assembly.RAST.CDS.955_mRNA and bin40.fa_assembly.RAST.CDS.955.
- NADPH + H+ + n-acetylglutamyl-phosphate => NADP + Phosphate + 2-Acetamido-5-oxopentanoate in the cytosol. N-acetyl-L-glutamate-5-semialdehyde:NADP+ 5-oxidoreductase (phosphrylating) (EC 1.2.1.38), encoded by bin40.fa_assembly.RAST.CDS.953_mRNA and bin40.fa_assembly.RAST.CDS.953.
- 2-Oxoglutarate + N-Acetylornithine <=> L-Glutamate + 2-Acetamido-5-oxopentanoate in the cytosol. N2-Acetyl-L-ornithine:2-oxoglutarate aminotransferase (EC 2.6.1.11), encoded by (bin40.fa_assembly.RAST.CDS.1305 and bin40.fa_assembly.RAST.CDS.1305_mRNA and bin40.fa_assembly.RAST.CDS.1208 and bin40.fa_assembly.RAST.CDS.1208_mRNA) or (bin40.fa_assembly.RAST.CDS.956_mRNA and bin40.fa_assembly.RAST.CDS.956).
- H2O + NADP + 4-Aminobutanal => NADPH + 2 H+ + GABA in the cytosol. 4-Aminobutyraldehyde:NAD+ oxidoreductase (EC 1.2.1.3), encoded by bin40.fa_assembly.RAST.CDS.1212 and bin40.fa_assembly.RAST.CDS.1212_mRNA.
- H2O + NAD + 4-Aminobutanal => NADH + 2 H+ + GABA in the cytosol. 4-aminobutanal:NAD+ 1-oxidoreductase (EC 1.2.1.3, 1.2.1.19, 1.2.1.-), encoded by bin40.fa_assembly.RAST.CDS.1212 and bin40.fa_assembly.RAST.CDS.1212_mRNA.
- H2O + L-Arginine => Ornithine + Urea in the cytosol. L-Arginine amidinohydrolase (EC 3.5.3.1), encoded by bin40.fa_assembly.RAST.CDS.448 and bin40.fa_assembly.RAST.CDS.448_mRNA.
- Phosphocreatine => Phosphate + Creatinine in the cytosol. rxn05129, no gene assigned.

Subsystem: Arginine and proline metabolism